One subsystem of The Consensus Genome-Scale Metabolic Model of Yeast (hongzhonglu/digital_cell_course), a genome-scale metabolic model of Saccharomyces cerevisiae S288C: 13 reactions.

- H2O [cytoplasm] <-> H2O [vacuolar membrane]. H2O transport, cytoplasm-vacuolar membrane, no gene assigned.
- H+ [cytoplasm] <-> H+ [vacuolar membrane]. H+ transport, cytoplasm-vacuolar membrane, no gene assigned.
- ATP [cytoplasm] <-> ATP [vacuolar membrane]. ATP transport, cytoplasm-vacuolar membrane, no gene assigned.
- ADP [cytoplasm] <-> ADP [vacuolar membrane]. ADP transport, cytoplasm-vacuolar membrane, no gene assigned.
- CO2 [cytoplasm] <-> CO2 [vacuolar membrane]. carbon dioxide transport, cytoplasm-vacuolar membrane, no gene assigned.
- 1-phosphatidyl-1D-myo-inositol 3,5-bisphosphate (1-16:0, 2-16:1) [vacuolar membrane] <-> 1-phosphatidyl-1D-myo-inositol 3,5-bisphosphate (1-16:0, 2-16:1) [cytoplasm]. 1-phosphatidyl-1D-myo-inositol 3,5-bisphosphate (1-16:0, 2-16:1) transport, vacuolar membrane-cytoplasm, no gene assigned.
- 1-phosphatidyl-1D-myo-inositol 3,5-bisphosphate (1-16:1, 2-16:1) [vacuolar membrane] <-> 1-phosphatidyl-1D-myo-inositol 3,5-bisphosphate (1-16:1, 2-16:1) [cytoplasm]. 1-phosphatidyl-1D-myo-inositol 3,5-bisphosphate (1-16:1, 2-16:1) transport, vacuolar membrane-cytoplasm, no gene assigned.
- 1-phosphatidyl-1D-myo-inositol 3,5-bisphosphate (1-18:0, 2-16:1) [vacuolar membrane] <-> 1-phosphatidyl-1D-myo-inositol 3,5-bisphosphate (1-18:0, 2-16:1) [cytoplasm]. 1-phosphatidyl-1D-myo-inositol 3,5-bisphosphate (1-18:0, 2-16:1) transport, vacuolar membrane-cytoplasm, no gene assigned.
- 1-phosphatidyl-1D-myo-inositol 3,5-bisphosphate (1-18:1, 2-16:1) [vacuolar membrane] <-> 1-phosphatidyl-1D-myo-inositol 3,5-bisphosphate (1-18:1, 2-16:1) [cytoplasm]. 1-phosphatidyl-1D-myo-inositol 3,5-bisphosphate (1-18:1, 2-16:1) transport, vacuolar membrane-cytoplasm, no gene assigned.
- 1-phosphatidyl-1D-myo-inositol 3,5-bisphosphate (1-16:0, 2-18:1) [vacuolar membrane] <-> 1-phosphatidyl-1D-myo-inositol 3,5-bisphosphate (1-16:0, 2-18:1) [cytoplasm]. 1-phosphatidyl-1D-myo-inositol 3,5-bisphosphate (1-16:0, 2-18:1) transport, vacuolar membrane-cytoplasm, no gene assigned.
- 1-phosphatidyl-1D-myo-inositol 3,5-bisphosphate (1-16:1, 2-18:1) [vacuolar membrane] <-> 1-phosphatidyl-1D-myo-inositol 3,5-bisphosphate (1-16:1, 2-18:1) [cytoplasm]. 1-phosphatidyl-1D-myo-inositol 3,5-bisphosphate (1-16:1, 2-18:1) transport, vacuolar membrane-cytoplasm, no gene assigned.
- 1-phosphatidyl-1D-myo-inositol 3,5-bisphosphate (1-18:0, 2-18:1) [vacuolar membrane] <-> 1-phosphatidyl-1D-myo-inositol 3,5-bisphosphate (1-18:0, 2-18:1) [cytoplasm]. 1-phosphatidyl-1D-myo-inositol 3,5-bisphosphate (1-18:0, 2-18:1) transport, vacuolar membrane-cytoplasm, no gene assigned.
- 1-phosphatidyl-1D-myo-inositol 3,5-bisphosphate (1-18:1, 2-18:1) [vacuolar membrane] <-> 1-phosphatidyl-1D-myo-inositol 3,5-bisphosphate (1-18:1, 2-18:1) [cytoplasm]. 1-phosphatidyl-1D-myo-inositol 3,5-bisphosphate (1-18:1, 2-18:1) transport, vacuolar membrane-cytoplasm, no gene assigned.

Subsystem: Transport [c, vm]